One subsystem of bsubtilis (hollowjellyfish0405/GEM-Analysis-gapseq-AlphaGEM-Zebrafish), a genome-scale metabolic model of an organism or community that the file does not name: 4 reactions and 4 genes.

1. ATP:L-aspartate 4-phosphotransferase, EC 2.7.2.4
   ATP + L-Aspartate ⇌ ADP + 4-Phospho-L-aspartate  (cytosol)
   Genes: sp_P08495_P08495 or sp_Q04795_Q04795

2. L-Aspartate-4-semialdehyde:NADP+ oxidoreductase (phosphorylating), EC 1.2.1.11
   Phosphate + NADP + L-Aspartate4-semialdehyde ⇌ H+ + NADPH + 4-Phospho-L-aspartate  (cytosol)
   Genes: sp_Q04797_Q04797

3. L-Homoserine:NAD+ oxidoreductase, EC 1.1.1.3
   H+ + NADH + L-Aspartate4-semialdehyde → NAD + L-Homoserine  (cytosol)
   Genes: sp_P19582_P19582

4. L-Homoserine:NADP+ oxidoreductase, EC 1.1.1.3
   H+ + NADPH + L-Aspartate4-semialdehyde → NADP + L-Homoserine  (cytosol)
   Genes: sp_P19582_P19582

Genes: sp_P08495_P08495, sp_Q04795_Q04795, sp_P19582_P19582, sp_Q04797_Q04797

Subsystem: L-homoserine biosynthesis